Vitamin B6 metabolism in Bifidobacterium bifidum BGN4
Subsystem of Path2Models BMID000000142251, a genome-scale metabolic model of Bifidobacterium bifidum BGN4. It holds 9 reactions and 5 genes.
The model assigns no subsystems; reactions are grouped by the KEGG pathway of their KEGG reaction, so a group may be only a fragment of its pathway. Arrows are two-way because the pipeline did not curate directions.

1. ATP:pyridoxal 5'-phosphotransferase, EC 2.7.1.35
   H(+) + pyridoxamine 5'-phosphate(1-) + ADP ⇌ ATP + pyridoxaminium(1+)  (intracellular)
   Genes: BBB_1152
   KEGG R02493

2. pyridoxamine-5'-phosphate phosphohydrolase, EC 3.1.3.74
   H2O + pyridoxamine 5'-phosphate(1-) ⇌ pyridoxaminium(1+) + phosphate  (intracellular)
   Genes: BBB_1152
   KEGG R02494

3. ATP:pyridoxine 5'-phosphotransferase, EC 2.7.1.-, 2.7.1.35
   H(+) + pyridoxine 5'-phosphate(2-) + ADP ⇌ ATP + pyridoxine  (intracellular)
   Genes: BBB_1152
   KEGG R01909

4. pyridoxine-5'-phosphate phosphohydrolase, EC 3.1.3.74
   H2O + pyridoxine 5'-phosphate(2-) ⇌ pyridoxine + phosphate  (intracellular)
   Genes: BBB_1152
   KEGG R01911

5. O-Phospho-4-hydroxy-L-threonine phospho-lyase (adding water), EC 4.2.3.1
   H2O + 4-(phosphonooxy)-L-threonine ⇌ 4-hydroxy-L-threonine + phosphate  (intracellular)
   Genes: BBB_1057
   KEGG R05086

6. O-Phospho-4-hydroxy-L-threonine:2-oxoglutarate aminotransferase, EC 2.6.1.52
   2-oxoglutarate + 4-(phosphonooxy)-L-threonine ⇌ (R)-3-hydroxy-2-oxo-4-(phosphonatoooxy)butanoate + L-glutamate  (intracellular)
   Genes: BBB_1466
   KEGG R05085

7. Pyridoxal 5-phosphate synthase, EC 4.3.3.6
   H(+) + pyridoxal 5'-phosphate + 3 H2O + L-glutamate + phosphate ⇌ D-ribulose 5-phosphate(2-) + L-glutamine zwitterion + D-glyceraldehyde 3-phosphate  (intracellular)
   Genes: BBB_0355 or BBB_0354
   KEGG R07456

8. ATP:pyridoxal 5'-phosphotransferase, EC 2.7.1.35
   H(+) + pyridoxal 5'-phosphate + ADP ⇌ ATP + pyridoxal  (intracellular)
   Genes: BBB_1152
   KEGG R00174

9. pyridoxal-5'-phosphate phosphohydrolase, EC 3.1.3.74
   pyridoxal + phosphate ⇌ pyridoxal 5'-phosphate + H2O  (intracellular)
   Genes: BBB_1152
   KEGG R00173

Genes: BBB_0355, BBB_0354, BBB_1152, BBB_1057, BBB_1466